One subsystem of Fischerella-sp-NIES-3754 (paromita98/RECONSTRUCTION-OF-GENOME-SCALE-METABOLIC-MODEL), a genome-scale metabolic model of an organism or community that the file does not name: 3 reactions and 1 gene.

1. ATP:riboflavin 5'-phosphotransferase, EC 2.7.1.26
   Riboflavin + ATP → H+ + ADP + FMN  (cytosol)
   Genes: NZ_AP017305_1_5456662_5455829

2. FMNH2:NAD+ oxidoreductase, EC 1.5.1.39
   2 H+ + NADH + FMN → NAD + FMNH2  (cytosol)

3. FMNH2:NADP+ oxidoreductase, EC 1.5.1.39
   2 H+ + NADPH + FMN → NADP + FMNH2  (cytosol)

Subsystem: 5,6-dimethylbenzimidazole biosynthesis I (aerobic)